One subsystem of iPfu, Genome-scale metabolic model of Pyrococcus furiosus Strain DSM 3638 (zhanglab/GEM-iPfu), a genome-scale metabolic model of an organism or community that the file does not name: 9 reactions and 3 genes.

- Phosphate + Maltose → D-Glucose + D-Glucose 1-phosphate (G1P) in the cytosol. Maltodextrin phosphorylase (MalP) (EC 2.4.1.1), encoded by PF1535. PMID 16513741, 18087736, 19054743. "R01555 in KEGG used C00663 to represent D-Glucose 1-phosphate, the alpha style of C00103; here we used C00103 to represent D-Glucose 1-phosphate to keep consistent to the rest of the reaction. Additionally, constrained to monodirectional to fix loop; consistent with phsiological role of the enzyme (pmid:16513741)"
- H2O + beta-D-Glucoside ⇌ D-Glucose + ROH in the cytosol. D-Glucoside glucohydrolase (EC 3.2.1.21), encoded by PF0442.
- 4 Phosphate + Starch (n=4) → 4 D-Glucose 1-phosphate (G1P) + Amylose(n=4) in the cytosol. Alpha-glucan starch phosphorylase (GlgP) (EC 2.4.1.1), encoded by PF1535. PMID 18087736, 19054743. "Constrained to monodirectional to fix loop; consistent with physiological role of the enzyme in starch degradation"
- 4 Phosphate + Amylose(n=4) → H2O + 4 D-Glucose 1-phosphate (G1P) in the cytosol. Alpha-glucan amylose phosphorylase (GlgP) (EC 2.4.1.1), encoded by PF1535. PMID 16513741, 18087736, 19054743. "Alpha-glucan phosphorylase catalyzes the reversible cleavage of alpha-1-4-linked glucose polymers into alpha-D-glucose-1-phosphate; the real equation should be Amylose1 + Orthophosphate <=> Amylose2 + D-Glucose 1-phosphate, where the Amylose1 is (C6H10O5)n, Amylose2 is (C6H10O5)n-1. Here the formula of amylose is simplified as n=4. Constrained to monodirectional to fix loop; consistent with its physiological role (pmid:16513741)"
- H2O + Cellohexaose → D-Glucose + Cellopentaose in the cytosol. Cellohexaose glucohydrolase, Thermostable beta-1,4 bond endoglucanase (EglA), encoded by PF0854. PMID 9864341.
- H2O + Cellopentaose → D-Glucose + Cellotetraose in the cytosol. Cellopentaose glucohydrolase, Thermostable beta-1,4 bond endoglucanase (EglA), encoded by PF0854. PMID 9864341.
- H2O + Cellotetraose → D-Glucose + Cellotriose in the cytosol. Cellotetraose glucohydrolase, Thermostable beta-1,4 bond endoglucanase (EglA), encoded by PF0854. PMID 9864341.
- H2O + Cellotriose → D-Glucose + Cellobiose in the cytosol. Cellotriose glucohydrolase, Thermostable beta-1,4 bond endoglucanase (EglA), encoded by PF0854. PMID 9864341.
- H2O + Cellobiose → 2 D-Glucose in the cytosol. Cellobiose glucohydrolase, Thermostable beta-1,4 bond endoglucanase (EglA) or GH family 1 beta-glucosidase (BGL), encoded by PF0854. PMID 9864341, 25209501.

Genes: PF0854, PF1535, PF0442

Subsystem: "Starch and sucrose metabolism"